One subsystem of BiGGr 562_50217, a genome-scale metabolic model of Escherichia coli (genome 562.50217): 39 reactions and 21 genes.
The model file names no subsystems; reactions are grouped by the subsystem or pathway that their identifiers have in BiGG, VMH, KEGG or MetaCyc, so a group may be only a fragment of its pathway.

1. Guanine transport via diffusion (extracellular to periplasm)
   guanine [extracellular space] <-> guanine [periplasm]
   Genes: CPHJICIB_00487

2. inosine transport via diffusion (extracellular to periplasm)
   inosine [extracellular space] <-> inosine [periplasm]
   Genes: CPHJICIB_00487

3. maltoseMaltotriose transport via diffusion (extracellular to periplasm) irreversible
   maltose [extracellular space] -> maltose [periplasm]
   Genes: CPHJICIB_01265

4. deoxyuridine transport via diffusion (extracellular to periplasm)
   2'-deoxyuridine [extracellular space] <-> 2'-deoxyuridine [periplasm]
   Genes: CPHJICIB_00487

5. aerobactin secretion (to extracellular)
   aerobactinate(3-) [periplasm] + hydron [periplasm] -> aerobactinate(3-) [extracellular space] + hydron [cytosol]

6. uridine transport via diffusion (extracellular to periplasm)
   uridine [extracellular space] <-> uridine [periplasm]
   Genes: CPHJICIB_00487

7. protoheme transport irreversible out via diffusion (periplasm to extracellular)
   ferroheme b(2-) [periplasm] -> ferroheme b(2-) [extracellular space]

8. Fatty acid (dodecanoate) transport via facilitated irreversible diffusion (extracellular to periplasm)
   dodecanoate [extracellular space] -> dodecanoate [periplasm]
   Genes: CPHJICIB_03020

9. Tetradecanoate transport via facilitated irreversible diffusion (extracellular to periplasm)
   tetradecanoate [extracellular space] -> tetradecanoate [periplasm]
   Genes: CPHJICIB_03020

10. Hexadecanoate transport via facilitated irreversible diffusion (extracellular to periplasm)
   hexadecanoate [extracellular space] -> hexadecanoate [periplasm]
   Genes: CPHJICIB_03020

11. Octadecanoate transport via facilitated irreversible diffusion (extracellular to periplasm)
   octadecanoate [extracellular space] -> octadecanoate [periplasm]
   Genes: CPHJICIB_03020

12. Octadecenoate (n-C18:1) transport via facilitated irreversible diffusion (extracellular to periplasm)
   oleate [extracellular space] -> oleate [periplasm]
   Genes: CPHJICIB_03020

13. adenosine transport via diffusion (extracellular to periplasm)
   adenosine [extracellular space] <-> adenosine [periplasm]
   Genes: CPHJICIB_00487

14. deoxyadenosine transport via diffusion (extracellular to periplasm)
   2'-deoxyadenosine [extracellular space] <-> 2'-deoxyadenosine [periplasm]
   Genes: CPHJICIB_00487

15. deoxycytidine transport via diffusion (extracellular to periplasm)
   2'-deoxycytidine [extracellular space] <-> 2'-deoxycytidine [periplasm]
   Genes: CPHJICIB_00487

16. N-acetylneuraminate transport via diffusion (extracellular to periplasm)
   N-acetyl-beta-neuraminate [extracellular space] <-> N-acetyl-beta-neuraminate [periplasm]
   Genes: CPHJICIB_00996 or CPHJICIB_04500 or CPHJICIB_03138

17. copper transport out via proton antiport
   copper(1+) [cytosol] + hydron [extracellular space] -> copper(1+) [extracellular space] + hydron [cytosol]
   Genes: CPHJICIB_00332 and CPHJICIB_00330 and CPHJICIB_00331 and CPHJICIB_00329

18. Tetradecenoate transport via facilitated irreversible diffusion (extracellular to periplasm)
   myristoleate [extracellular space] -> myristoleate [periplasm]
   Genes: CPHJICIB_03020

19. Hexadecenoate transport via facilitated irreversible diffusion (extracellular to periplasm)
   palmitoleate [extracellular space] -> palmitoleate [periplasm]
   Genes: CPHJICIB_03020

20. myo-inositol phosphate transport via diffusion (extracellular to periplasm)
   myo-inositol hexakisphosphate(12-) [extracellular space] -> myo-inositol hexakisphosphate(12-) [periplasm]

21. Chloramphenicol transport via TolC system
   chloramphenicol [periplasm] + hydron [periplasm] -> chloramphenicol [extracellular space] + hydron [cytosol]
   Genes: (CPHJICIB_00431 and CPHJICIB_02285 and CPHJICIB_02859) or (CPHJICIB_00431 and CPHJICIB_02285 and CPHJICIB_00432)

22. Minocycline transport via TolC system
   hydron [periplasm] + minocycline zwitterion [periplasm] -> hydron [cytosol] + minocycline zwitterion [extracellular space]
   Genes: (CPHJICIB_00431 and CPHJICIB_02285 and CPHJICIB_02859) or (CPHJICIB_00431 and CPHJICIB_02285 and CPHJICIB_00432)

23. Doxorubicin transport via TolC system
   doxorubicin [periplasm] + hydron [periplasm] -> doxorubicin [extracellular space] + hydron [cytosol]
   Genes: (CPHJICIB_00431 and CPHJICIB_02285 and CPHJICIB_00432) or (CPHJICIB_00431 and CPHJICIB_02285 and CPHJICIB_02859)

24. Tetracycline transport via TolC system
   hydron [periplasm] + tetracycline zwitterion [periplasm] -> hydron [cytosol] + tetracycline zwitterion [extracellular space]
   Genes: (CPHJICIB_00431 and CPHJICIB_02285 and CPHJICIB_02859) or (CPHJICIB_00431 and CPHJICIB_02285 and CPHJICIB_00432)

25. Methane Transport(extracellular via diffusion)
   methane [extracellular space] <-> methane [periplasm]

26. 2,3-dihydroxypropane 1-sulfonate transport via diffusion
   3-sulfopropanediol(1-) [extracellular space] <-> 3-sulfopropanediol(1-) [periplasm]
   Genes: CPHJICIB_01438

27. 2-Deoxy-D-glucose transport via diffusion (extracellular)
   2-deoxy-D-glucopyranose [extracellular space] <-> 2-deoxy-D-glucopyranose [periplasm]
   Genes: CPHJICIB_04060 or CPHJICIB_00613 or CPHJICIB_03138 or CPHJICIB_04500

28. sulphoquinovose transport via diffusion
   6-sulfo-alpha-D-quinovose(1-) [extracellular space] <-> 6-sulfo-alpha-D-quinovose(1-) [periplasm]
   Genes: CPHJICIB_01438

29. Cob(1)alamin transport via ton system (extermal)
   cob(I)alamin(1-) [extracellular space] + hydron [periplasm] -> cob(I)alamin(1-) [periplasm] + hydron [cytosol]
   Genes: CPHJICIB_04197 and CPHJICIB_02310 and CPHJICIB_02309 and CPHJICIB_01337

30. Cobinamide transport via ton system (extermal)
   cobinamide [extracellular space] + hydron [periplasm] -> cobinamide [periplasm] + hydron [cytosol]
   Genes: CPHJICIB_04197 and CPHJICIB_02310 and CPHJICIB_02309 and CPHJICIB_01337

31. Ai2 transport, outer membrane
   (2R,4S)-2-methyltetrahydrofuran-2,3,3,4-tetrol [extracellular space] <-> (2R,4S)-2-methyltetrahydrofuran-2,3,3,4-tetrol [periplasm]
   Genes: CPHJICIB_03138 or CPHJICIB_04500 or CPHJICIB_00613 or CPHJICIB_04060

32. cesium transport via diffusion
   caesium(1+) [extracellular space] <-> caesium(1+) [periplasm]
   Genes: CPHJICIB_04500 or CPHJICIB_03138 or CPHJICIB_00613 or CPHJICIB_04060

33. Adenosylcobalimin transport via ton system (extermal)
   cobamamide [extracellular space] + hydron [periplasm] -> cobamamide [periplasm] + hydron [cytosol]
   Genes: CPHJICIB_04197 and CPHJICIB_02310 and CPHJICIB_02309 and CPHJICIB_01337

34. methylphosphonic acid transport via diffusion (extracellular to periplasm)
   methylphosphonate(1-) [extracellular space] <-> methylphosphonate(1-) [periplasm]
   Genes: CPHJICIB_04500 or CPHJICIB_00613 or CPHJICIB_03138 or CPHJICIB_04060

35. p-aminobenzoyl glutamate transport via diffusion (extracellular to periplasm)
   N-(4-aminobenzoyl)-L-glutamate [extracellular space] <-> N-(4-aminobenzoyl)-L-glutamate [periplasm]
   Genes: CPHJICIB_00613 or CPHJICIB_04060 or CPHJICIB_03138 or CPHJICIB_04500

36. Novobiocin transport via TolC system
   hydron [periplasm] + novobiocin [periplasm] -> hydron [cytosol] + novobiocin [extracellular space]
   Genes: (CPHJICIB_00431 and CPHJICIB_02285 and CPHJICIB_02859) or (CPHJICIB_00431 and CPHJICIB_02285 and CPHJICIB_00432)

37. Novobiocin transport via diffusion (extracellular to periplasm)
   novobiocin [extracellular space] <-> novobiocin [periplasm]
   Genes: none (spontaneous)

38. Rifampin transport via TolC system
   hydron [periplasm] + rifampicin [periplasm] -> hydron [cytosol] + rifampicin [extracellular space]
   Genes: (CPHJICIB_00431 and CPHJICIB_02285 and CPHJICIB_00432) or (CPHJICIB_00431 and CPHJICIB_02285 and CPHJICIB_02859)

39. Rifampin transport via diffusion (extracellular to periplasm)
   rifampicin [extracellular space] <-> rifampicin [periplasm]
   Genes: none (spontaneous)

Genes: CPHJICIB_00487, CPHJICIB_01265, CPHJICIB_03020, CPHJICIB_00996, CPHJICIB_04500, CPHJICIB_03138, CPHJICIB_00332, CPHJICIB_00330, CPHJICIB_00331, CPHJICIB_00329, CPHJICIB_00431, CPHJICIB_02285, CPHJICIB_02859, CPHJICIB_00432, CPHJICIB_01438, CPHJICIB_04060, CPHJICIB_00613, CPHJICIB_04197, CPHJICIB_02310, CPHJICIB_02309, CPHJICIB_01337

Subsystem: Transport, Outer Membrane